Cardiolipin Biosynthesis CL(14:1(9Z)/14:1(9Z)/15:1(11Z)/27:1(9Z)) (PW010578)

Organism: Saccharomyces cerevisiae S288C
Source: YMDB

Reactions of these enzymes among the pathway's metabolites:
1. PA(14:1(9Z)/14:1(9Z)) + Hydrogen Ion + Cytidine triphosphate => Pyrophosphate + CDP-DG(14:1(9Z)/14:1(9Z)); enzyme: Phosphatidate cytidylyltransferase (CDS1), Phosphatidate cytidylyltransferase, mitochondrial (TAM41)
2. CDP-DG(14:1(9Z)/14:1(9Z)) + Glycerol 3-phosphate => PGP(16:0/16:0) + Hydrogen Ion + Cytidine monophosphate; enzyme: CDP-diacylglycerol--glycerol-3-phosphate 3-phosphatidyltransferase (PGS1)
3. PGP(16:0/16:0) + water => phosphate + PG(16:0/16:0); enzyme: Phosphatidylglycerophosphatase GEP4, mitochondrial (GEP4)
4. PG(16:0/16:0) + CDP-DG(15:1(11Z)/27:1(9Z)) => Cytidine monophosphate + Hydrogen Ion + CL(14:1(9Z)/14:1(9Z)/15:1(11Z)/27:1(9Z)); enzyme: Cardiolipin synthase (CRD1)
5. CL(14:1(9Z)/14:1(9Z)/15:1(11Z)/27:1(9Z)) => 1-MLCL(0:0/16:0/16:0/16:0); enzyme: Cld1p (N1P9W4)
6. 2-MLCL(16:0/16:0/16:0/0:0) => CL(14:1(9Z)/14:1(9Z)/15:1(11Z)/27:1(9Z)); enzyme: Taz1p (N1NWI7)

Proteins:
Probable 1-acyl-sn-glycerol-3-phosphate acyltransferase (SLC1, YDL052C, P33333); Glycerol-3-phosphate O-acyltransferase 1 (GPT1, YBL011W, P32784); Glycerol-3-phosphate O-acyltransferase 2 (GPT2, YKR067W, P36148); Lysophospholipid acyltransferase (ALE1, YOR175C, Q08548); CDP-diacylglycerol--glycerol-3-phosphate 3-phosphatidyltransferase (PGS1, YCL004W, P25578); Phosphatidate cytidylyltransferase (CDS1, YBR029C, P38221); Cardiolipin synthase (CRD1, YDL142C, Q07560); Lipase 5 (TGL5, YOR081C, Q12043); Lipase 4 (TGL4, YKR089C, P36165); Phosphatidylglycerophosphatase GEP4, mitochondrial (GEP4, YHR100C, P38812); Taz1p (N1NWI7); Cld1p (N1P9W4); Mitochondrial distribution and morphology protein 35 (MDM35, YKL053C-A, O60200); Mitochondrial distribution and morphology protein 10 (MDM10, YAL010C, P18409); Maintenance of mitochondrial morphology protein 1 (MMM1, YLL006W, P41800); Mitochondrial distribution and morphology protein 34 (MDM34, YGL219C, P53083); Phosphatidate cytidylyltransferase, mitochondrial (TAM41, YGR046W, P53230); Protein UPS1, mitochondrial (UPS1, YLR193C, Q05776); Lysophosphatidic acid:oleoyl-CoA acyltransferase 1 (LOA1, YPR139C, Q06508); Mitochondrial distribution and morphology protein 12 (MDM12, YOL009C, Q92328)

Metabolites:
Coenzyme A; Glycerol 3-phosphate; Pyrophosphate; LPA(16:0/0:0); Cytidine triphosphate; Palmityl-CoA; Dihydroxyacetone phosphate; Cytidine monophosphate; NADPH; NADP; hexadec-2-enoyl-CoA; palmitoyl-CoA; hydron; water; phosphate; PA(16:0/16:1(9Z)); CL(14:1(9Z)/14:1(9Z)/15:1(11Z)/27:1(9Z)); 1-MLCL(0:0/16:0/16:0/16:0); 2-MLCL(16:0/16:0/16:0/0:0); CDP-DG(14:1(9Z)/14:1(9Z)); CDP-DG(15:1(11Z)/27:1(9Z)); PA(14:1(9Z)/14:1(9Z)); PGP(16:0/16:0); PG(16:0/16:0); Glycerone phosphate